Arnold2014_fum2_Cntl_Loopless_Rmin (HAHerrmann/FluxSamplingCol0Fum2): serine synthesis
Organism: Arabidopsis thaliana
3 reactions and 6 genes.

1. PGA dehydrogenase (PGADH_h), EC 1.1.1.95
   NAD+ + 3-Phosphoglycerate <=> H+, proton + NADH + 3-Phosphohydroxypyruvate  (chloroplast)
   Genes: AT3G19480 or EDA9 or PGDH

2. PSer aminotransferase (PSerAT_h), EC 2.6.1.52
   Glutamate + 3-Phosphohydroxypyruvate => alpha-Ketoglutarate, 2-Oxoglutarate + O-Phosphoserine  (chloroplast)
   Genes: PSAT or AT2G17630

3. PSer phosphatase (PSerP_h), EC 3.1.3.3
   H2O, water + O-Phosphoserine => Orthophosphate + Serine  (chloroplast)
   Genes: PSP